Degradation of aromatic compounds - Beggiatoa leptomitoformis
KEGG pathway blep01220
Organism: Beggiatoa leptomitoformis (Prokaryotes > Bacteria > other Gammaproteobacteria > Beggiatoa)
Derived from the reference map by orthology, which does not show that the pathway is active here.
Class: Pathway map

Catechol meta-cleavage, catechol => acetyl-CoA / 4-methylcatechol => propanoyl-CoA (module M00569, complete in this genome)
(1) Catechol => 2-Hydroxymuconate semialdehyde. Catechol + Oxygen <=> 2-Hydroxymuconate semialdehyde (R00816, EC 1.13.11.2). Catalysed by catechol 2,3-dioxygenase: AL038_01315.
(2) 2-Hydroxymuconate semialdehyde => 2-Hydroxymuconate. 2-Hydroxymuconate semialdehyde + NAD+ + H2O <=> 2-Hydroxymuconate + NADH + H+ (R02762, EC 1.2.1.85). Catalysed by aminomuconate-semialdehyde/2-hydroxymuconate-6-semialdehyde dehydrogenase: AL038_01305.
(3) 2-Hydroxymuconate <=> gamma-Oxalocrotonate (R03966, EC 5.3.2.6). Catalysed by 4-oxalocrotonate tautomerase: AL038_01280.
(4) gamma-Oxalocrotonate => 2-Hydroxy-2,4-pentadienoate. gamma-Oxalocrotonate <=> 2-Hydroxy-2,4-pentadienoate + CO2 (R02602, EC 4.1.1.77). Catalysed by 2-oxo-3-hexenedioate decarboxylase: dmpH (AL038_01285).
(5) 2-Hydroxy-2,4-pentadienoate => 4-Hydroxy-2-oxopentanoate. 2-Hydroxy-2,4-pentadienoate + H2O <=> 4-Hydroxy-2-oxopentanoate (R02601, EC 4.2.1.80). Catalysed by 2-oxopent-4-enoate/cis-2-oxohex-4-enoate hydratase: dmpE (AL038_01300).
(6) 4-Hydroxy-2-oxopentanoate => Pyruvate + Acetaldehyde. Acetaldehyde + Pyruvate <=> 4-Hydroxy-2-oxopentanoate (R00750, EC 4.1.3.39). Catalysed by 4-hydroxy-2-oxovalerate/4-hydroxy-2-oxohexanoate aldolase: dmpG (AL038_01290).
(7) Acetaldehyde => Acetyl-CoA. Acetaldehyde + CoA + NAD+ <=> Acetyl-CoA + NADH + H+ (R00228, EC 1.2.1.10). Catalysed by acetaldehyde/propanal dehydrogenase: AL038_01295.
(8) New starting compound: 4-Methylcatechol => 2-Hydroxy-5-methyl-cis,cis-muconic semialdehyde. 4-Methylcatechol + Oxygen <=> 2-Hydroxy-5-methyl-cis,cis-muconic semialdehyde (R05295, EC 1.13.11.2). Catalysed by catechol 2,3-dioxygenase: AL038_01315.
(9) 2-Hydroxy-5-methyl-cis,cis-muconic semialdehyde => 2-Hydroxy-5-methyl-cis,cis-muconate. 2-Hydroxy-5-methyl-cis,cis-muconic semialdehyde + NAD+ + H2O <=> 2-Hydroxy-5-methyl-cis,cis-muconate + NADH + H+ (R05353, EC 1.2.1.85). Catalysed by aminomuconate-semialdehyde/2-hydroxymuconate-6-semialdehyde dehydrogenase: AL038_01305.
(10) 2-Hydroxy-5-methyl-cis,cis-muconate <=> 2-Oxo-5-methyl-cis-muconate (R05389, EC 5.3.2.6). Catalysed by 4-oxalocrotonate tautomerase: AL038_01280.
(11) 2-Oxo-5-methyl-cis-muconate => 2-Hydroxy-cis-hex-2,4-dienoate. 2-Oxo-5-methyl-cis-muconate <=> 2-Hydroxy-cis-hex-2,4-dienoate + CO2 (R05374, EC 4.1.1.77). Catalysed by 2-oxo-3-hexenedioate decarboxylase: dmpH.
(12) 2-Hydroxy-cis-hex-2,4-dienoate => 4-Hydroxy-2-oxohexanoic acid. 2-Hydroxy-cis-hex-2,4-dienoate + H2O <=> 4-Hydroxy-2-oxohexanoic acid (R05864, EC 4.2.1.132). Catalysed by 2-oxopent-4-enoate/cis-2-oxohex-4-enoate hydratase: dmpE.
(13) 4-Hydroxy-2-oxohexanoic acid => Pyruvate + Propanal. Propanal + Pyruvate <=> 4-Hydroxy-2-oxohexanoic acid (R05298, EC 4.1.3.43). Catalysed by 4-hydroxy-2-oxovalerate/4-hydroxy-2-oxohexanoate aldolase: dmpG.
(14) Propanal => Propanoyl-CoA. Propanal + NAD+ + CoA <=> Propanoyl-CoA + NADH + H+ (R09097, EC 1.2.1.87). Catalysed by acetaldehyde/propanal dehydrogenase: AL038_01295.

Further reactions
- Benzene => Phenol. Benzene + Oxygen + NADH + H+ <=> Phenol + NAD+ + H2O (R10042, EC 1.14.13.244). Catalysed by phenol/toluene 2-monooxygenase (NADH) P3/A3: AL038_01335; phenol/toluene 2-monooxygenase (NADH) P2/A2: AL038_01340; phenol/toluene 2-monooxygenase (NADH) P4/A4: AL038_01330; phenol/toluene 2-monooxygenase (NADH) P5/A5: AL038_01325; phenol/toluene 2-monooxygenase (NADH) P0/A0: AL038_01345.
- Phenol => Catechol. Phenol + Oxygen + NADH + H+ <=> Catechol + NAD+ + H2O (R10043, EC 1.14.13.244). Catalysed by phenol/toluene 2-monooxygenase (NADH) P3/A3: AL038_01335; phenol/toluene 2-monooxygenase (NADH) P2/A2: AL038_01340; phenol/toluene 2-monooxygenase (NADH) P4/A4: AL038_01330; phenol/toluene 2-monooxygenase (NADH) P5/A5: AL038_01325; phenol/toluene 2-monooxygenase (NADH) P0/A0: AL038_01345.
- 2,3-Dihydroxytoluene => 2-Hydroxy-6-keto-2,4-heptadienoate. 2,3-Dihydroxytoluene + Oxygen <=> 2-Hydroxy-6-keto-2,4-heptadienoate (R04089, EC 1.13.11.2). Catalysed by catechol 2,3-dioxygenase: AL038_01315.
- Toluene => o-Cresol. Toluene + Oxygen + NADH + H+ <=> o-Cresol + NAD+ + H2O (R03560, EC 1.14.13.243). Catalysed by phenol/toluene 2-monooxygenase (NADH) P3/A3: AL038_01335; phenol/toluene 2-monooxygenase (NADH) P2/A2: AL038_01340; phenol/toluene 2-monooxygenase (NADH) P4/A4: AL038_01330; phenol/toluene 2-monooxygenase (NADH) P5/A5: AL038_01325; phenol/toluene 2-monooxygenase (NADH) P0/A0: AL038_01345.
- o-Cresol => 2,3-Dihydroxytoluene. o-Cresol + Oxygen + NADH + H+ <=> 2,3-Dihydroxytoluene + NAD+ + H2O (R03608, EC 1.14.13.243). Catalysed by phenol/toluene 2-monooxygenase (NADH) P3/A3: AL038_01335; phenol/toluene 2-monooxygenase (NADH) P2/A2: AL038_01340; phenol/toluene 2-monooxygenase (NADH) P4/A4: AL038_01330; phenol/toluene 2-monooxygenase (NADH) P5/A5: AL038_01325; phenol/toluene 2-monooxygenase (NADH) P0/A0: AL038_01345.
- Phenol => 4-Hydroxybenzoate. 4-Hydroxybenzoate <=> Phenol + CO2 (R01238, EC 4.1.1.61). Catalysed by flavin prenyltransferase: AL038_15800.
- 3-Vinylcatechol => 2-Hydroxy-6-oxoocta-2,4,7-trienoate. 3-Vinylcatechol + Oxygen <=> 2-Hydroxy-6-oxoocta-2,4,7-trienoate (R05404, EC 1.13.11.2). Catalysed by catechol 2,3-dioxygenase: AL038_01315.

Modules complete in this genome
- Catechol meta-cleavage, catechol => acetyl-CoA / 4-methylcatechol => propanoyl-CoA (M00569)
